Path2Models BMID000000140386: Vitamin B6 metabolism
Organism: Deinococcus deserti (strain VCD115 / DSM 17065 / LMG 22923)
19 reactions and 10 genes.
The model assigns no subsystems; reactions are grouped by the KEGG pathway of their KEGG reaction, so a group may be only a fragment of its pathway. Arrows are two-way because the pipeline did not curate directions.

reaction | equation | compartment | EC | gene rule | PMID
Pyridoxamine-5'-phosphate:oxygen oxidoreductase (deaminating) | H2O + pyridoxamine 5'-phosphate(1-) + dioxygen <=> NH4(+) + pyridoxal 5'-phosphate + hydrogen peroxide | intracellular | 1.4.3.5 | Deide_06601 or MetaCyc_GHOM_2798_MONOMER or MetaCyc_GHOM_760_MONOMER | -
Pyridoxamine:oxygen oxidoreductase (deaminating) | H2O + dioxygen + pyridoxaminium(1+) <=> NH4(+) + hydrogen peroxide + pyridoxal | intracellular | 1.4.3.5 | Deide_06601 | -
ATP:pyridoxal 5'-phosphotransferase | H(+) + pyridoxal 5'-phosphate + ADP <=> ATP + pyridoxal | intracellular | 2.7.1.35 | Deide_01840 | -
Pyridoxine:oxygen oxidoreductase (deaminating) | dioxygen + pyridoxine <=> hydrogen peroxide + pyridoxal | intracellular | 1.1.3.12, 1.4.3.5 | Deide_06601 | -
Pyridoxine:NADP+ 4-oxidoreductase | H(+) + pyridoxal + NADPH <=> pyridoxine + NADP(+) | intracellular | 1.1.1.65 | Deide_06601 | -
ATP:pyridoxine 5'-phosphotransferase | H(+) + pyridoxine 5'-phosphate(2-) + ADP <=> ATP + pyridoxine | intracellular | 2.7.1.-, 2.7.1.35 | Deide_01840 | -
pyridoxine-5'-phosphate phosphohydrolase | H2O + pyridoxine 5'-phosphate(2-) <=> pyridoxine + phosphate | intracellular | 3.1.3.74 | Deide_01840 | -
pyridoxal-5'-phosphate phosphohydrolase | pyridoxal + phosphate <=> pyridoxal 5'-phosphate + H2O | intracellular | 3.1.3.74 | Deide_01840 | -
Pyridoxal 5-phosphate synthase | H(+) + pyridoxal 5'-phosphate + 3 H2O + L-glutamate + phosphate <=> D-ribulose 5-phosphate(2-) + L-glutamine zwitterion + D-glyceraldehyde 3-phosphate | intracellular | 4.3.3.6 | Deide_11600 or Deide_11610 | -
Pyridoxine 5-phosphate:oxygen oxidoreductase | dioxygen + pyridoxine 5'-phosphate(2-) <=> pyridoxal 5'-phosphate + hydrogen peroxide | intracellular | 1.4.3.5 | Deide_06601 or MetaCyc_GHOM_2798_MONOMER or MetaCyc_GHOM_760_MONOMER | -
ATP:pyridoxal 5'-phosphotransferase | H(+) + pyridoxamine 5'-phosphate(1-) + ADP <=> ATP + pyridoxaminium(1+) | intracellular | 2.7.1.35 | Deide_01840 or MetaCyc_GHOM_211_MONOMER | -
pyridoxamine-5'-phosphate phosphohydrolase | H2O + pyridoxamine 5'-phosphate(1-) <=> pyridoxaminium(1+) + phosphate | intracellular | 3.1.3.74 | Deide_01840 | -
R07406 | 2 H(+) + (2S)-2-amino-3-oxo-4-(phosphonatooxy)butanoate <=> 3-ammonio-2-oxopropyl phosphate(1-) + CO(2) | intracellular | 1.1.1.262 | - | -
pyridoxine 5'-phosphate synthase | H(+) + 2 H2O + pyridoxine 5'-phosphate(2-) + phosphate <=> 3-ammonio-2-oxopropyl phosphate(1-) + 1-deoxy-D-xylulose 5-phosphate(2-) | intracellular | 2.6.99.2 | - | -
O-Phospho-4-hydroxy-L-threonine phospho-lyase (adding water) | H2O + 4-(phosphonooxy)-L-threonine <=> 4-hydroxy-L-threonine + phosphate | intracellular | 4.2.3.1 | Deide_01270 | -
NAD-dependent threonine 4-phosphate dehydrogenase | 2 H(+) + NADH(2-) + (2S)-2-amino-3-oxo-4-(phosphonatooxy)butanoate <=> 4-(phosphonooxy)-L-threonine + NAD(+) | intracellular | 1.1.1.262 | - | -
4-phospho-D-erythronate:NAD+ 2-oxidoreductase | H(+) + NADH(2-) + (R)-3-hydroxy-2-oxo-4-(phosphonatoooxy)butanoate <=> 4-O-phosphonato-D-erythronate(3-) + NAD(+) | intracellular | 1.1.1.290 | MetaCyc_GHOM_1108_MONOMER | -
D-erythrose 4-phosphate:NAD+ oxidoreductase | H2O + D-erythrose 4-phosphate(2-) + NAD(+) <=> 2 H(+) + NADH(2-) + 4-O-phosphonato-D-erythronate(3-) | intracellular | 1.2.1.72 | MetaCyc_GHOM_1298_MONOMER | -
O-Phospho-4-hydroxy-L-threonine:2-oxoglutarate aminotransferase | 2-oxoglutarate + 4-(phosphonooxy)-L-threonine <=> (R)-3-hydroxy-2-oxo-4-(phosphonatoooxy)butanoate + L-glutamate | intracellular | 2.6.1.52 | - | -